# Cardiolipin Biosynthesis CL(i-13:0/i-13:0/i-15:0/i-13:0) (SMP0057375, PW058296)

Organism: Homo sapiens
Category: Metabolite Pathway / Disease

## Summary
Cardiolipin (CL) is an important component of the inner mitochondrial membrane where it constitutes about 20% of the total lipid composition. It is essential for the optimal function of numerous enzymes that are involved in mitochondrial energy metabolism. (Wikipedia) Cardiolipin biosynthesis occurs mainly in the mitochondria, but there also exists an alternative synthesis route for CDP-diacylglycerol that takes place in the endoplasmic reticulum. This second route may supplement this pathway. All membrane-localized enzymes are coloured dark green in the image. First, dihydroxyacetone phosphate (or glycerone phosphate) from glycolysis is used by the cytosolic enzyme glycerol-3-phosphate dehydrogenase [NAD(+)] to synthesize sn-glycerol 3-phosphate. Second, the mitochondrial outer membrane enzyme glycerol-3-phosphate acyltransferase esterifies an acyl-group to the sn-1 position of sn-glycerol 3-phosphate to form 1-acyl-sn-glycerol 3-phosphate (lysophosphatidic acid or LPA). Third, the enzyme 1-acyl-sn-glycerol-3-phosphate acyltransferase converts LPA into phosphatidic acid (PA or 1,2-diacyl-sn-glycerol 3-phosphate) by esterifying an acyl-group to the sn-2 position of the glycerol backbone. PA is then transferred to the inner mitochondrial membrane to continue cardiolipin synthesis. Fourth, magnesium-dependent phosphatidate cytidylyltransferase catalyzes the conversion of PA into CDP-diacylglycerol. Fifth, CDP-diacylglycerol--glycerol-3-phosphate 3-phosphatidyltransferase synthesizes phosphatidylglycerophosphate (PGP). Sixth, phosphatidylglycerophosphatase and protein-tyrosine phosphatase dephosphorylates PGP to form phosphatidylglycerol (PG). Last, cardiolipin synthase catalyzes the synthesis of cardiolipin by transferring a phosphatidyl group from a second CDP-diacylglycerol to PG. It requires a divalent metal cation cofactor. Newly synthesized cardiolipins undergo remodeling, a process carried out by the enzyme tafazzin. A mutated tafazzin gene disrupts this post-synthetic remodeling and causes Barth syndrome (BTHS), an X-linked human disease (PMID: 16973164). BTHS patients seem to lack acyl specificity and consequently, many potential cardiolipin species can exist (PMID: 16226238).

## Reactions
1. NADH + Dihydroxyacetone phosphate + Hydrogen Ion => NAD + Glycerol 3-phosphate; catalyst: Glycerol-3-phosphate dehydrogenase [NAD(+)], cytoplasmic (GPD1)
2. Isotridecanoyl-CoA + Glycerol 3-phosphate => Coenzyme A + LPA(i-13:0/0:0); catalyst: Glycerol-3-phosphate acyltransferase 1, mitochondrial (GPAM)
3. LPA(i-13:0/0:0) + Isotridecanoyl-CoA => Coenzyme A + PA(i-13:0/i-13:0); catalyst: 1-acyl-sn-glycerol-3-phosphate acyltransferase epsilon (AGPAT5)
4. Cytidine triphosphate + PA(i-13:0/i-13:0) => CDP-DG(i-13:0/i-13:0) + Pyrophosphate; catalyst: Phosphatidate cytidylyltransferase 2 (CDS2); EC 2.7.7.41
5. CDP-DG(i-13:0/i-13:0) + Glycerol 3-phosphate => Cytidine monophosphate + PGP(i-13:0/i-13:0); catalyst: CDP-diacylglycerol--glycerol-3-phosphate 3-phosphatidyltransferase, mitochondrial (PGS1); EC 2.7.8.5
6. Water + PGP(i-13:0/i-13:0) => Phosphate + PG(i-13:0/i-13:0); catalyst: Phosphatidylglycerophosphatase and protein-tyrosine phosphatase 1 (PTPMT1)
7. CDP-DG(i-15:0/i-13:0) + PG(i-13:0/i-13:0) => Cytidine monophosphate + CL(i-13:0/i-13:0/i-15:0/i-13:0); catalyst: Cardiolipin synthase (CRLS1)

## Linked pathways
Glycolysis via Dihydroxyacetone phosphate

## Proteins
Phosphatidate cytidylyltransferase 2 (CDS2, O95674); Cardiolipin synthase (CRLS1, Q9UJA2); CDP-diacylglycerol--glycerol-3-phosphate 3-phosphatidyltransferase, mitochondrial (PGS1, Q32NB8); Glycerol-3-phosphate acyltransferase 1, mitochondrial (GPAM, Q9HCL2); Glycerol-3-phosphate dehydrogenase [NAD(+)], cytoplasmic (GPD1, P21695); Phosphatidylglycerophosphatase and protein-tyrosine phosphatase 1 (PTPMT1, Q8WUK0); 1-acyl-sn-glycerol-3-phosphate acyltransferase epsilon (AGPAT5, Q9NUQ2)

## Metabolites
CDP-DG(i-13:0/i-13:0); CDP-DG(i-15:0/i-13:0); CL(i-13:0/i-13:0/i-15:0/i-13:0); Coenzyme A; Cytidine monophosphate; Cytidine triphosphate; Dihydroxyacetone phosphate; Glycerol 3-phosphate; Hydrogen Ion; Isotridecanoyl-CoA; LPA(i-13:0/0:0); NAD; NADH; PA(i-13:0/i-13:0); PG(i-13:0/i-13:0); PGP(i-13:0/i-13:0); Phosphate; Pyrophosphate; Water

## References
PMID 16678169, PMID 21173190, PMID 22409430, PMID 18238778, PMID 16460752, PMID 24549054, PMID 7772607, PMID 14702039, PMID 17974005